D2R18 (sirno/niche_expansion_data): Purine and Pyrimidine Biosynthesis
Organism: an organism or community that the file does not name
22 reactions and 20 genes.
The model file names no subsystems; reactions are grouped by the subsystem or pathway that their identifiers have in BiGG, VMH, KEGG or MetaCyc, so a group may be only a fragment of its pathway.

- L-Aspartate + GTP + IMP → N6-(1,2-Dicarboxyethyl)-AMP + GDP + 2 H+ + Phosphate in the cytosol. Adenylosuccinate synthase (EC 6.3.4.4), encoded by SEED_fig_6666666_289147_peg_1225.
- N6-(1,2-Dicarboxyethyl)-AMP ⇌ AMP + Fumarate in the cytosol. Adenylsuccinate lyase (EC 4.3.2.2), encoded by SEED_fig_6666666_289147_peg_2538.
- (S)-2-[5-Amino-1-(5-phospho-D-ribosyl)imidazole-4-carboxamido]succinate ⇌ 5-Amino-1-(5-Phospho-D-ribosyl)imidazole-4-carboxamide + Fumarate in the cytosol. Adenylosuccinate lyase (EC 4.3.2.2), encoded by SEED_fig_6666666_289147_peg_2538.
- 10-Formyltetrahydrofolate + 5-Amino-1-(5-Phospho-D-ribosyl)imidazole-4-carboxamide ⇌ 5-Formamido-1-(5-phospho-D-ribosyl)imidazole-4-carboxamide + 5,6,7,8-Tetrahydrofolate in the cytosol. Phosphoribosylaminoimidazolecarboxamide formyltransferase (EC 2.1.2.3), encoded by SEED_fig_6666666_289147_peg_1354.
- H2O + IMP ⇌ 5-Formamido-1-(5-phospho-D-ribosyl)imidazole-4-carboxamide in the cytosol. IMP cyclohydrolase (EC 3.5.4.10), encoded by SEED_fig_6666666_289147_peg_1354.
- 10-Formyltetrahydrofolate + N1-(5-Phospho-D-ribosyl)glycinamide ⇌ N2-Formyl-N1-(5-phospho-D-ribosyl)glycinamide + H+ + 5,6,7,8-Tetrahydrofolate in the cytosol. Phosphoribosylglycinamide formyltransferase (EC 2.1.2.2), encoded by SEED_fig_6666666_289147_peg_452.
- ATP + N2-Formyl-N1-(5-phospho-D-ribosyl)glycinamide + L-Glutamine + H2O → ADP + 2-(Formamido)-N1-(5-phospho-D-ribosyl)acetamidine + L-Glutamate + H+ + Phosphate in the cytosol. Phosphoribosylformylglycinamidine synthase (EC 6.3.5.3), encoded by SEED_fig_6666666_289147_peg_566.
- ATP + 2-(Formamido)-N1-(5-phospho-D-ribosyl)acetamidine → ADP + 5-amino-1-(5-phospho-D-ribosyl)imidazole + 2 H+ + Phosphate in the cytosol. Phosphoribosylaminoimidazole synthase (EC 6.3.3.1), encoded by SEED_fig_6666666_289147_peg_453.
- 5-amino-1-(5-phospho-D-ribosyl)imidazole + ATP + Bicarbonate → 5-phosphoribosyl-5-carboxyaminoimidazole + ADP + H+ + Phosphate in the cytosol. Phosphoribosylaminoimidazole carboxylase (EC 6.3.4.18), no gene assigned.
- 5-amino-1-(5-phospho-D-ribosyl)imidazole-4-carboxylate ⇌ 5-phosphoribosyl-5-carboxyaminoimidazole in the cytosol. Phosphoribosylaminoimidazole carboxylase (mutase rxn) (EC 5.4.99.18), encoded by SEED_fig_6666666_289147_peg_89.
- L-Aspartate + Carbamoyl phosphate → N-Carbamoyl-L-aspartate + H+ + Phosphate in the cytosol. Aspartate carbamoyltransferase (EC 2.1.3.2), encoded by SEED_fig_6666666_289147_peg_3560.
- (S)-Dihydroorotate + H2O ⇌ N-Carbamoyl-L-aspartate + H+ in the cytosol. Dihydroorotase (EC 3.5.2.3), encoded by SEED_fig_6666666_289147_peg_3563 or SEED_fig_6666666_289147_peg_658.
- ATP + L-Glutamine + H2O + UTP → ADP + CTP + L-Glutamate + 2 H+ + Phosphate in the cytosol. CTP synthase (glutamine) (EC 6.3.4.2), encoded by SEED_fig_6666666_289147_peg_1222.
- (S)-Dihydroorotate + Ubiquinone-8 → Orotate + Ubiquinol-8 in the cytosol. Dihydoorotic acid dehydrogenase (quinone8), no gene assigned.
- Orotidine 5'-phosphate + Diphosphate ⇌ Orotate + 5-Phospho-alpha-D-ribose 1-diphosphate in the cytosol. Orotate phosphoribosyltransferase (EC 2.4.2.10), encoded by SEED_fig_6666666_289147_peg_659.
- L-Glutamine + H2O + 5-Phospho-alpha-D-ribose 1-diphosphate → L-Glutamate + Diphosphate + 5-Phospho-beta-D-ribosylamine in the cytosol. Glutamine phosphoribosyldiphosphate amidotransferase (EC 2.4.2.14), encoded by SEED_fig_6666666_289147_peg_667.
- ATP + Glycine + 5-Phospho-beta-D-ribosylamine ⇌ ADP + N1-(5-Phospho-D-ribosyl)glycinamide + H+ + Phosphate in the cytosol. Phosphoribosylglycinamide synthase (EC 6.3.4.13), encoded by SEED_fig_6666666_289147_peg_2723 or SEED_fig_6666666_289147_peg_453.
- H2O + IMP + NAD+ → H+ + NADH + Xanthosine 5'-phosphate in the cytosol. IMP dehydrogenase (EC 1.1.1.205), encoded by SEED_fig_6666666_289147_peg_484 or SEED_fig_6666666_289147_peg_587.
- ATP + Ammonium + Xanthosine 5'-phosphate → AMP + GMP + 2 H+ + Diphosphate in the cytosol. GMP synthase (EC 6.3.5.2), encoded by SEED_fig_6666666_289147_peg_2777.
- ATP + L-Glutamine + H2O + Xanthosine 5'-phosphate → AMP + L-Glutamate + GMP + 2 H+ + Diphosphate in the cytosol. GMP synthase (EC 6.3.5.2), encoded by SEED_fig_6666666_289147_peg_2325 or SEED_fig_6666666_289147_peg_2777.
- H+ + Orotidine 5'-phosphate → CO2 + UMP in the cytosol. Orotidine-5'-phosphate decarboxylase (EC 4.1.1.23), encoded by SEED_fig_6666666_289147_peg_944.
- 5-amino-1-(5-phospho-D-ribosyl)imidazole-4-carboxylate + L-Aspartate + ATP → (S)-2-[5-Amino-1-(5-phospho-D-ribosyl)imidazole-4-carboxamido]succinate + ADP + H+ + Phosphate in the cytosol. Phosphoribosylaminoimidazolesuccinocarboxamide synthase (EC 6.3.2.6), encoded by SEED_fig_6666666_289147_peg_438.